Microbial metabolism in diverse environments - Helicobacter pullorum
KEGG pathway hpul01120
Organism: Helicobacter pullorum (Prokaryotes > Bacteria > Campylobacterota > Helicobacter)
The steps and any description are KEGG's general ones. This genome's genes are matched to them by orthology.
Only part of this genome's gene assignments is listed here.
Class: Pathway map

Pentose phosphate pathway, non-oxidative phase, fructose-6P => ribose-5P (module M00007, complete in this genome):
Step 1: D-Fructose 6-phosphate + D-Glyceraldehyde 3-phosphate <=> D-Erythrose 4-phosphate + D-Xylulose 5-phosphate (R01067, EC 2.2.1.1). Catalysed by transketolase: tktA (NCTC13154_00200).
Step 2: D-Erythrose 4-phosphate + D-Fructose 6-phosphate <=> Sedoheptulose 7-phosphate + D-Glyceraldehyde 3-phosphate. Sedoheptulose 7-phosphate + D-Glyceraldehyde 3-phosphate <=> D-Erythrose 4-phosphate + D-Fructose 6-phosphate (R08575, EC 2.2.1.2). Catalysed by transaldolase: tal (NCTC13154_00782).
Step 3: Sedoheptulose 7-phosphate + D-Glyceraldehyde 3-phosphate <=> D-Ribose 5-phosphate + D-Xylulose 5-phosphate (R01641, EC 2.2.1.1). Catalysed by transketolase: tktA.
Step 4: D-Xylulose 5-phosphate <=> D-Ribulose 5-phosphate. D-Ribulose 5-phosphate <=> D-Xylulose 5-phosphate (R01529, EC 5.1.3.1). Catalysed by ribulose-phosphate 3-epimerase: rep (NCTC13154_00252).
Step 5: D-Ribulose 5-phosphate <=> D-Ribose 5-phosphate. D-Ribose 5-phosphate <=> D-Ribulose 5-phosphate (R01056, EC 5.3.1.6). Catalysed by ribose 5-phosphate isomerase B: rpiB (NCTC13154_01674).

Dissimilatory nitrate reduction, nitrate => ammonia (module M00530, complete in this genome):
Step 1: Nitrate => Nitrite. Nitrite + Acceptor + H2O <=> Nitrate + Reduced acceptor (R00798, EC 1.7.99.-). Catalysed by nitrate reductase (cytochrome): napA (NCTC13154_01114); nitrate reductase (cytochrome), electron transfer subunit: napB (NCTC13154_01111). Alternatively: 2 Ferrocytochrome + Nitrate <=> 2 Ferricytochrome + Nitrite + H2O (R03071, EC 1.9.6.1). Catalysed by nitrate reductase (cytochrome): napA.
Step 2: Nitrite <=> Ammonia. Ammonia + 2 H2O + 6 Ferricytochrome c <=> Nitrite + 6 Ferrocytochrome c + 6 H+ (R05712, EC 1.7.2.2). Catalysed by nitrite reductase (cytochrome c-552): nrfA (NCTC13154_00484); cytochrome c nitrite reductase small subunit: nrfH (NCTC13154_00483).

Phosphate acetyltransferase-acetate kinase pathway, acetyl-CoA => acetate (module M00579, complete in this genome):
Step 1: Acetyl-CoA <=> Acetyl phosphate. Acetyl-CoA + Orthophosphate <=> CoA + Acetyl phosphate (R00230, EC 2.3.1.8). Catalysed by phosphate acetyltransferase: pta (NCTC13154_00662).
Step 2: Acetyl phosphate <=> Acetate. ATP + Acetate <=> ADP + Acetyl phosphate (R00315, EC 2.7.2.1). Catalysed by acetate kinase: ackA (NCTC13154_00661).

Reductive citrate cycle (Arnon-Buchanan cycle) (module M00173, partly present):
Step 1: Acetyl-CoA <=> Pyruvate. 2 Reduced ferredoxin + Acetyl-CoA + CO2 + 2 H+ <=> 2 Oxidized ferredoxin + Pyruvate + CoA (R01196, EC 1.2.7.1, 1.2.7.11). Catalysed by pyruvate ferredoxin oxidoreductase alpha subunit: porA_3 (NCTC13154_01466); pyruvate ferredoxin oxidoreductase beta subunit: porB (NCTC13154_01467); pyruvate ferredoxin oxidoreductase delta subunit: porD (NCTC13154_01465); pyruvate ferredoxin oxidoreductase gamma subunit: porC (NCTC13154_01464); 2-oxoglutarate/2-oxoacid ferredoxin oxidoreductase subunit alpha: oorA (NCTC13154_00747); 2-oxoglutarate/2-oxoacid ferredoxin oxidoreductase subunit beta: oorB (NCTC13154_00748). Alternatively: Pyruvate + CoA + Oxidized flavodoxin <=> Acetyl-CoA + CO2 + Reduced flavodoxin (R10866, EC 1.2.8.1). Catalysed by pyruvate synthase (flavodoxin) subunit B: porB; pyruvate synthase (flavodoxin) subunit C: porC; pyruvate synthase (flavodoxin) subunit D: porD.
Step 2: Pyruvate <=> Phosphoenolpyruvate. ATP + Pyruvate + H2O <=> AMP + Phosphoenolpyruvate + Orthophosphate (R00199, EC 2.7.9.2). Catalysed by pyruvate, water dikinase: ppsA (NCTC13154_00780).
Step 3: Phosphoenolpyruvate <=> Oxaloacetate. Reaction R00345.
  Alternative to steps 2-3: Pyruvate <=> Oxaloacetate. ATP + Pyruvate + HCO3- <=> ADP + Orthophosphate + Oxaloacetate (R00344, EC 6.4.1.1). Catalysed by pyruvate carboxylase subunit A: cfiB (NCTC13154_01161); pyruvate carboxylase subunit B: pycB (NCTC13154_00860).
Step 4: Oxaloacetate <=> (S)-Malate. (S)-Malate + NAD+ <=> Oxaloacetate + NADH + H+ (R00342, EC 1.1.1.37). Catalysed by malate dehydrogenase: mdh (NCTC13154_00745).
Step 5: (S)-Malate <=> Fumarate. (S)-Malate <=> Fumarate + H2O (R01082, EC 4.2.1.2). Catalysed by fumarate hydratase, class II: fumC (NCTC13154_01334).
Step 6: Fumarate <=> Succinate. Quinone + Succinate <=> Hydroquinone + Fumarate (R02164, EC 1.3.5.1). Catalysed by succinate dehydrogenase flavoprotein subunit: frdA (NCTC13154_00315); succinate dehydrogenase iron-sulfur subunit: frdB (NCTC13154_00314); succinate dehydrogenase subunit C: frdC (NCTC13154_00316).
Step 7: Succinate <=> Succinyl-CoA. Reaction R00405.
Step 8: Succinyl-CoA <=> 2-Oxoglutarate. 2 Reduced ferredoxin + Succinyl-CoA + CO2 + 2 H+ <=> 2 Oxidized ferredoxin + 2-Oxoglutarate + CoA (R01197, EC 1.2.7.11, 1.2.7.3). Catalysed by 2-oxoglutarate/2-oxoacid ferredoxin oxidoreductase subunit alpha: oorA; 2-oxoglutarate/2-oxoacid ferredoxin oxidoreductase subunit beta: oorB; 2-oxoglutarate ferredoxin oxidoreductase subunit delta: oorD (NCTC13154_00746); 2-oxoglutarate ferredoxin oxidoreductase subunit gamma: oorC (NCTC13154_00749).
Step 9: 2-Oxoglutarate <=> Isocitrate. Isocitrate + NADP+ <=> 2-Oxoglutarate + CO2 + NADPH + H+ (R00267, EC 1.1.1.42). Catalysed by isocitrate dehydrogenase: icd (NCTC13154_01719).
Step 10: Isocitrate <=> cis-Aconitate. Isocitrate <=> cis-Aconitate + H2O (R01900, EC 4.2.1.3). Catalysed by aconitate hydratase 2 / 2-methylisocitrate dehydratase: acnB (NCTC13154_00831).
Step 11: cis-Aconitate <=> Citrate. Citrate <=> cis-Aconitate + H2O (R01325, EC 4.2.1.3). Catalysed by aconitate hydratase 2 / 2-methylisocitrate dehydratase: acnB.
Step 12: Citrate <=> (3S)-Citryl-CoA. Reaction R01322.
Step 13: (3S)-Citryl-CoA <=> Oxaloacetate + Acetyl-CoA. Reaction R00354.

Reductive pentose phosphate cycle (Calvin cycle) (module M00165, partly present):
Step 1: CO2 + D-Ribulose 1,5-bisphosphate <=> 3-Phospho-D-glycerate. Reaction R00024.
Step 2: 3-Phospho-D-glycerate <=> 3-Phospho-D-glyceroyl phosphate. ATP + 3-Phospho-D-glycerate <=> ADP + 3-Phospho-D-glyceroyl phosphate (R01512, EC 2.7.2.3). Catalysed by phosphoglycerate kinase: pgk (NCTC13154_00269).
Step 3: 3-Phospho-D-glyceroyl phosphate <=> D-Glyceraldehyde 3-phosphate. Reaction R01061 or R01063.
Step 4: D-Glyceraldehyde 3-phosphate <=> Glycerone phosphate (R01015, EC 5.3.1.1). Catalysed by triosephosphate isomerase (TIM): tpiA (NCTC13154_01478).
Step 5: D-Glyceraldehyde 3-phosphate + Glycerone phosphate <=> D-Fructose 1,6-bisphosphate. D-Fructose 1,6-bisphosphate <=> Glycerone phosphate + D-Glyceraldehyde 3-phosphate (R01068, EC 4.1.2.13). Catalysed by fructose-bisphosphate aldolase, class II: fba (NCTC13154_00486).
Step 6: D-Fructose 1,6-bisphosphate <=> D-Fructose 6-phosphate. D-Fructose 1,6-bisphosphate + H2O <=> D-Fructose 6-phosphate + Orthophosphate (R00762, EC 3.1.3.11). Catalysed by fructose-1,6-bisphosphatase I: fbp (NCTC13154_00253).
Step 7: D-Fructose 6-phosphate + D-Glyceraldehyde 3-phosphate <=> D-Erythrose 4-phosphate + D-Xylulose 5-phosphate. Reaction R01067 (tktA), as in step 1 of module M00007.
Step 8: D-Erythrose 4-phosphate + Glycerone phosphate <=> Sedoheptulose 1,7-bisphosphate. Sedoheptulose 1,7-bisphosphate <=> Glycerone phosphate + D-Erythrose 4-phosphate (R01829, EC 4.1.2.13). Catalysed by fructose-bisphosphate aldolase, class II: fba.
Step 9: From the product of step 7: D-Erythrose 4-phosphate + D-Fructose 6-phosphate <=> Sedoheptulose 7-phosphate + D-Glyceraldehyde 3-phosphate. Reaction R08575 (tal), as in step 2 of module M00007.
Step 10: From the product of step 8: Sedoheptulose 1,7-bisphosphate <=> Sedoheptulose 7-phosphate. Reaction R01845.
Step 11: Sedoheptulose 7-phosphate + D-Glyceraldehyde 3-phosphate <=> D-Ribose 5-phosphate + D-Xylulose 5-phosphate. Reaction R01641 (tktA), as in step 3 of module M00007.
Step 12: D-Ribose 5-phosphate <=> D-Ribulose 5-phosphate. Reaction R01056 (rpiB), as in step 5 of module M00007.
Step 13: From the product of step 11: D-Xylulose 5-phosphate <=> D-Ribulose 5-phosphate. Reaction R01529 (rep), as in step 4 of module M00007.
Step 14: D-Ribulose 5-phosphate <=> D-Ribulose 1,5-bisphosphate. Reaction R01523.

Pentose phosphate pathway (Pentose phosphate cycle) (module M00004, partly present):
Step 1: beta-D-Glucose 6-phosphate <=> D-Glucono-1,5-lactone 6-phosphate. Reaction R02736 or R10907.
Step 2: D-Glucono-1,5-lactone 6-phosphate <=> 6-Phospho-D-gluconate. Reaction R02035.
Step 3: 6-Phospho-D-gluconate <=> D-Ribulose 5-phosphate. Reaction R01528 or R10221.
Step 4: D-Ribulose 5-phosphate <=> D-Xylulose 5-phosphate. Reaction R01529 (rep), as in step 4 of module M00007.
Step 5: From the product of step 3: D-Ribulose 5-phosphate <=> D-Ribose 5-phosphate. Reaction R01056 (rpiB), as in step 5 of module M00007.
Step 6: D-Ribose 5-phosphate + D-Xylulose 5-phosphate <=> Sedoheptulose 7-phosphate + D-Glyceraldehyde 3-phosphate. Reaction R01641 (tktA), as in step 3 of module M00007.
Step 7: Sedoheptulose 7-phosphate + D-Glyceraldehyde 3-phosphate <=> D-Erythrose 4-phosphate + D-Fructose 6-phosphate. Reaction R08575 (tal), as in step 2 of module M00007.
Step 8: D-Erythrose 4-phosphate + D-Xylulose 5-phosphate <=> D-Fructose 6-phosphate + D-Glyceraldehyde 3-phosphate. Reaction R01067 (tktA), as in step 1 of module M00007.
Step 9: D-Fructose 6-phosphate <=> alpha-D-Glucose 6-phosphate. alpha-D-Glucose 6-phosphate <=> D-Fructose 6-phosphate (R13199, EC 5.3.1.9). Catalysed by glucose-6-phosphate isomerase: pgi (NCTC13154_00663).
Step 10: alpha-D-Glucose 6-phosphate <=> beta-D-Glucose 6-phosphate (R02739, EC 5.3.1.9). Catalysed by glucose-6-phosphate isomerase: pgi.

Further reactions:
  Acetyl-CoA <=> Malonyl-CoA. ATP + Acetyl-CoA + HCO3- <=> ADP + Orthophosphate + Malonyl-CoA (R00742, EC 6.4.1.2). Catalysed by acetyl-CoA carboxylase, biotin carboxylase subunit: accC (NCTC13154_01473); acetyl-CoA carboxylase carboxyl transferase subunit alpha: accA (NCTC13154_00095); acetyl-CoA carboxylase carboxyl transferase subunit beta: accD (NCTC13154_01666); acetyl-CoA carboxylase biotin carboxyl carrier protein: accB (NCTC13154_01474).
  Oxaloacetate + Acetyl-CoA <=> Citrate. Citrate + CoA <=> Acetyl-CoA + H2O + Oxaloacetate (R00351, EC 2.3.3.1). Catalysed by citrate synthase: gltA (NCTC13154_00942).
  Isocitrate <=> Oxalosuccinate. Isocitrate + NADP+ <=> Oxalosuccinate + NADPH + H+ (R01899, EC 1.1.1.42). Catalysed by isocitrate dehydrogenase: icd.
  Oxalosuccinate <=> 2-Oxoglutarate. Oxalosuccinate <=> 2-Oxoglutarate + CO2 (R00268, EC 1.1.1.42). Catalysed by isocitrate dehydrogenase: icd.
  2-Oxoglutarate <=> L-Glutamate. L-Glutamate + NADP+ + H2O <=> 2-Oxoglutarate + Ammonia + NADPH + H+ (R00248, EC 1.4.1.4). Catalysed by glutamate dehydrogenase (NADP+): gdhA (NCTC13154_01181).
  Glycine <=> L-Serine. 5,10-Methylenetetrahydrofolate + Glycine + H2O <=> Tetrahydrofolate + L-Serine (R00945, EC 2.1.2.1). Catalysed by glycine hydroxymethyltransferase: glyA (NCTC13154_01060).
  2-Phospho-D-glycerate <=> Phosphoenolpyruvate. 2-Phospho-D-glycerate <=> Phosphoenolpyruvate + H2O (R00658, EC 4.2.1.11). Catalysed by enolase 1/2/3: eno (NCTC13154_00432).
  10-Formyltetrahydrofolate <=> 5,10-Methenyltetrahydrofolate. 5,10-Methenyltetrahydrofolate + H2O <=> 10-Formyltetrahydrofolate + H+ (R01655, EC 3.5.4.9). Catalysed by methylenetetrahydrofolate dehydrogenase (NADP+) / methenyltetrahydrofolate cyclohydrolase: folD (NCTC13154_01677).
  5,10-Methenyltetrahydrofolate <=> 5,10-Methylenetetrahydrofolate. 5,10-Methylenetetrahydrofolate + NADP+ <=> 5,10-Methenyltetrahydrofolate + NADPH (R01220, EC 1.5.1.5). Catalysed by methylenetetrahydrofolate dehydrogenase (NADP+) / methenyltetrahydrofolate cyclohydrolase: folD.
  (2R)-3-Sulfolactate <=> 3-Sulfopyruvate. (2R)-3-Sulfolactate + NAD+ <=> 3-Sulfopyruvate + NADH + H+ (R07136, EC 1.1.1.37). Catalysed by malate dehydrogenase: mdh.
  L-Aspartate <=> 4-Phospho-L-aspartate. ATP + L-Aspartate <=> ADP + 4-Phospho-L-aspartate (R00480, EC 2.7.2.4). Catalysed by aspartate kinase: lysC (NCTC13154_01009).
  4-Phospho-L-aspartate <=> L-Aspartate 4-semialdehyde. L-Aspartate 4-semialdehyde + Orthophosphate + NADP+ <=> 4-Phospho-L-aspartate + NADPH + H+ (R02291, EC 1.2.1.11). Catalysed by aspartate-semialdehyde dehydrogenase: asd (NCTC13154_00837).
  (S)-Malate <=> Pyruvate + CO2. (S)-Malate + NADP+ <=> Pyruvate + CO2 + NADPH + H+ (R00216, EC 1.1.1.40). Catalysed by malate dehydrogenase (oxaloacetate-decarboxylating)(NADP+): maeB (NCTC13154_01254).
  (Z)-But-2-ene-1,2,3-tricarboxylate <=> (2S,3R)-3-Hydroxybutane-1,2,3-tricarboxylate. (2S,3R)-3-Hydroxybutane-1,2,3-tricarboxylate <=> (Z)-But-2-ene-1,2,3-tricarboxylate + H2O (R04425, EC 4.2.1.99). Catalysed by aconitate hydratase 2 / 2-methylisocitrate dehydratase: acnB.
  (S)-Malate <=> Oxaloacetate. (S)-Malate + Quinone <=> Oxaloacetate + Hydroquinone (R00361, EC 1.1.5.4). Catalysed by malate dehydrogenase (quinone): mqo (NCTC13154_00771).
  Glycolate <=> Glyoxylate. Glycolate + Oxygen <=> Glyoxylate + Hydrogen peroxide (R00475, EC 1.1.3.15). Catalysed by glycolate dehydrogenase FAD-linked subunit: glcD (NCTC13154_01282); glycolate dehydrogenase iron-sulfur subunit: lutA_2 (NCTC13154_01085).
  Glycolate <=> Glyoxylate. Glycolate + Acceptor <=> Glyoxylate + Reduced acceptor (R00476, EC 1.1.99.14). Catalysed by glycolate dehydrogenase FAD-linked subunit: glcD; glycolate dehydrogenase iron-sulfur subunit: lutA_2.
  L-Glutamate <=> L-Glutamyl-tRNA(Glu). tRNA(Glu) + L-Glutamate + ATP <=> L-Glutamyl-tRNA(Glu) + Diphosphate + AMP (R05578, EC 6.1.1.17). Catalysed by glutamyl-tRNA synthetase: gltX_1 (NCTC13154_01257), gltX_2 (NCTC13154_01554).
  L-Glutamyl-tRNA(Glu) <=> (S)-4-Amino-5-oxopentanoate. L-Glutamyl-tRNA(Glu) + NADPH + H+ <=> (S)-4-Amino-5-oxopentanoate + tRNA(Glu) + NADP+ (R04109, EC 1.2.1.70). Catalysed by glutamyl-tRNA reductase: hemA (NCTC13154_01417).
  (S)-4-Amino-5-oxopentanoate <=> 5-Aminolevulinate. 5-Aminolevulinate <=> (S)-4-Amino-5-oxopentanoate (R02272, EC 5.4.3.8). Catalysed by glutamate-1-semialdehyde 2,1-aminomutase: hemL (NCTC13154_01170).
  5-Aminolevulinate <=> Porphobilinogen. 2 5-Aminolevulinate <=> Porphobilinogen + 2 H2O (R00036, EC 4.2.1.24). Catalysed by porphobilinogen synthase: hemB (NCTC13154_00455).
  Porphobilinogen <=> Hydroxymethylbilane. 4 Porphobilinogen + H2O <=> Hydroxymethylbilane + 4 Ammonia (R00084, EC 2.5.1.61). Catalysed by hydroxymethylbilane synthase: hemC (NCTC13154_01414).
  3-Phospho-D-glycerate <=> 3-Phosphonooxypyruvate. 3-Phospho-D-glycerate + NAD+ <=> 3-Phosphonooxypyruvate + NADH + H+ (R01513, EC 1.1.1.95). Catalysed by D-3-phosphoglycerate dehydrogenase / 2-oxoglutarate reductase: serA (NCTC13154_00412).
  D-Ribose 5-phosphate <=> 5-Phospho-alpha-D-ribose 1-diphosphate. ATP + D-Ribose 5-phosphate <=> AMP + 5-Phospho-alpha-D-ribose 1-diphosphate (R01049, EC 2.7.6.1). Catalysed by ribose-phosphate pyrophosphokinase: prsA (NCTC13154_01152).
  L-Serine <=> O-Acetyl-L-serine. L-Serine + Acetyl-CoA <=> O-Acetyl-L-serine + CoA (R00586, EC 2.3.1.30). Catalysed by serine O-acetyltransferase: cysE_1 (NCTC13154_00191), cysE_2 (NCTC13154_00195).
  Hydrogen sulfide + O-Acetyl-L-serine <=> Acetate + L-Cysteine. O-Acetyl-L-serine + Hydrogen sulfide <=> L-Cysteine + Acetate (R00897, EC 2.5.1.47). Catalysed by cysteine synthase: cysK_2 (NCTC13154_00830).
  L-Serine <=> 5,10-Methylenetetrahydromethanopterin. L-Serine + 5,6,7,8-Tetrahydromethanopterin <=> 5,10-Methylenetetrahydromethanopterin + Glycine + H2O (R09099, EC 2.1.2.1). Catalysed by glycine hydroxymethyltransferase: glyA.
  2-Phospho-D-glycerate <=> 3-Phospho-D-glycerate (R01518, EC 5.4.2.12). Catalysed by 2,3-bisphosphoglycerate-independent phosphoglycerate mutase: pgm (NCTC13154_00611).
  alpha-D-Glucose 6-phosphate <=> beta-D-Fructose 6-phosphate (R02740, EC 5.3.1.9). Catalysed by glucose-6-phosphate isomerase: pgi.
  4-Hydroxybenzoate <=> Phenol. 4-Hydroxybenzoate <=> Phenol + CO2 (R01238, EC 4.1.1.61). Catalysed by flavin prenyltransferase: pad1 (NCTC13154_01301).
  Formate <=> CO2. Formate + NAD+ <=> H+ + CO2 + NADH (R00519, EC 1.17.1.9). Catalysed by formate dehydrogenase major subunit: fdhF (NCTC13154_00754); formate dehydrogenase iron-sulfur subunit: fdhB_2 (NCTC13154_00755); formate dehydrogenase subunit gamma: fdhC (NCTC13154_00756).
  L-Aspartate 4-semialdehyde <=> (2S,4S)-4-Hydroxy-2,3,4,5-tetrahydrodipicolinate. L-Aspartate 4-semialdehyde + Pyruvate <=> (2S,4S)-4-Hydroxy-2,3,4,5-tetrahydrodipicolinate + H2O (R10147, EC 4.3.3.7). Catalysed by 4-hydroxy-tetrahydrodipicolinate synthase: dapA (NCTC13154_00470).
  Ammonia <=> L-Glutamine. ATP + L-Glutamate + Ammonia <=> ADP + Orthophosphate + L-Glutamine (R00253, EC 6.3.1.2). Catalysed by glutamine synthetase: glnA (NCTC13154_00100).
  Thiosulfate <=> Hydrogen sulfide. Thiosulfate + Menaquinol <=> Sulfite + Hydrogen sulfide + Menaquinone (R10149, EC 1.8.5.5). Catalysed by thiosulfate reductase / polysulfide reductase chain A: psrA (NCTC13154_00091).
  D-Glucose 1-phosphate <=> UDP-glucose. UTP + D-Glucose 1-phosphate <=> Diphosphate + UDP-glucose (R00289, EC 2.7.7.9). Catalysed by UTP--glucose-1-phosphate uridylyltransferase: gtaB_2 (NCTC13154_01440).
  UDP-glucose <=> UDP-glucuronate. UDP-glucose + H2O + 2 NAD+ <=> UDP-glucuronate + 2 NADH + 2 H+ (R00286, EC 1.1.1.22). Catalysed by UDPglucose 6-dehydrogenase: kfiD (NCTC13154_00933).
  O-Phospho-L-serine <=> L-Serine. O-Phospho-L-serine + H2O <=> L-Serine + Orthophosphate (R00582, EC 3.1.3.3). Catalysed by phosphoserine phosphatase: serB (NCTC13154_00781).
  Ethanol <=> Acetaldehyde. Ethanol + NADP+ <=> Acetaldehyde + NADPH + H+ (R00746, EC 1.1.1.2). Catalysed by alcohol dehydrogenase (NADP+): cad_1 (NCTC13154_00591).
  D-Fructose 1-phosphate <=> Glycerone phosphate. D-Fructose 1-phosphate <=> Glycerone phosphate + D-Glyceraldehyde (R02568, EC 4.1.2.13). Catalysed by fructose-bisphosphate aldolase, class II: fba.
  D-Glucose 1-phosphate <=> alpha-D-Glucose 6-phosphate (R00959, EC 5.4.2.2). Catalysed by phosphomannomutase / phosphoglucomutase: glmM_1 (NCTC13154_00673).
  L-Homoserine <=> O-Phospho-L-homoserine. ATP + L-Homoserine <=> ADP + O-Phospho-L-homoserine (R01771, EC 2.7.1.39). Catalysed by homoserine kinase: thrB (NCTC13154_01362).
  O-Phospho-L-homoserine <=> L-Threonine. O-Phospho-L-homoserine + H2O <=> L-Threonine + Orthophosphate (R01466, EC 4.2.3.1). Catalysed by threonine synthase: thrC (NCTC13154_00638).
  L-Homoserine <=> L-Aspartate 4-semialdehyde. L-Homoserine + NAD+ <=> L-Aspartate 4-semialdehyde + NADH + H+ (R01773, EC 1.1.1.3). Catalysed by homoserine dehydrogenase: hom (NCTC13154_00022).
  L-Homoserine <=> L-Aspartate 4-semialdehyde. L-Homoserine + NADP+ <=> L-Aspartate 4-semialdehyde + NADPH + H+ (R01775, EC 1.1.1.3). Catalysed by homoserine dehydrogenase: hom.
  L-Homoserine <=> O-Succinyl-L-homoserine. Succinyl-CoA + L-Homoserine <=> CoA + O-Succinyl-L-homoserine (R01777, EC 2.3.1.46). Catalysed by homoserine O-succinyltransferase/O-acetyltransferase: metA (NCTC13154_01392).
  N-Succinyl-LL-2,6-diaminoheptanedioate <=> LL-2,6-Diaminoheptanedioate. N-Succinyl-LL-2,6-diaminoheptanedioate + H2O <=> Succinate + LL-2,6-Diaminoheptanedioate (R02734, EC 3.5.1.18). Catalysed by succinyl-diaminopimelate desuccinylase: dapE (NCTC13154_00863).
  LL-2,6-Diaminoheptanedioate <=> meso-2,6-Diaminoheptanedioate (R02735, EC 5.1.1.7). Catalysed by diaminopimelate epimerase: dapF (NCTC13154_01256).
  meso-2,6-Diaminoheptanedioate <=> L-Lysine. meso-2,6-Diaminoheptanedioate <=> L-Lysine + CO2 (R00451, EC 4.1.1.20). Catalysed by diaminopimelate decarboxylase: lysA (NCTC13154_00715).
  2-Carboxy-2,5-dihydro-5-oxofuran-2-acetate <=> 2-Oxo-2,3-dihydrofuran-5-acetate. 2-Carboxy-2,5-dihydro-5-oxofuran-2-acetate <=> 2-Oxo-2,3-dihydrofuran-5-acetate + CO2 (R03470, EC 4.1.1.44). Catalysed by 4-carboxymuconolactone decarboxylase: NCTC13154_01656.
  D-Allose 6-phosphate <=> D-Allulose 6-phosphate (R09030, EC 5.3.1.6). Catalysed by ribose 5-phosphate isomerase B: rpiB.
  2,3,4,5-Tetrahydrodipicolinate <=> (2S,4S)-4-Hydroxy-2,3,4,5-tetrahydrodipicolinate. 2,3,4,5-Tetrahydrodipicolinate + NAD+ + H2O <=> (2S,4S)-4-Hydroxy-2,3,4,5-tetrahydrodipicolinate + NADH + H+ (R04198, EC 1.17.1.8). Catalysed by 4-hydroxy-tetrahydrodipicolinate reductase: dapB (NCTC13154_01433).
  2,3,4,5-Tetrahydrodipicolinate <=> (2S,4S)-4-Hydroxy-2,3,4,5-tetrahydrodipicolinate. 2,3,4,5-Tetrahydrodipicolinate + NADP+ + H2O <=> (2S,4S)-4-Hydroxy-2,3,4,5-tetrahydrodipicolinate + NADPH + H+ (R04199, EC 1.17.1.8). Catalysed by 4-hydroxy-tetrahydrodipicolinate reductase: dapB.
  2,3,4,5-Tetrahydrodipicolinate <=> N-Succinyl-2-L-amino-6-oxoheptanedioate. Succinyl-CoA + 2,3,4,5-Tetrahydrodipicolinate + H2O <=> CoA + N-Succinyl-2-L-amino-6-oxoheptanedioate (R04365, EC 2.3.1.117). Catalysed by 2,3,4,5-tetrahydropyridine-2,6-dicarboxylate N-succinyltransferase: dapD (NCTC13154_01053).
  N-Succinyl-LL-2,6-diaminoheptanedioate <=> N-Succinyl-2-L-amino-6-oxoheptanedioate. N-Succinyl-LL-2,6-diaminoheptanedioate + 2-Oxoglutarate <=> N-Succinyl-2-L-amino-6-oxoheptanedioate + L-Glutamate (R04475, EC 2.6.1.17). Catalysed by acetylornithine/N-succinyldiaminopimelate aminotransferase: argD (NCTC13154_01469).
  2,4-Diamino-6-nitrotoluene <=> 2,4-Diamino-6-hydroxylaminotoluene (R08034, EC 1.2.7.1). Catalysed by pyruvate ferredoxin oxidoreductase alpha subunit: porA_3; pyruvate ferredoxin oxidoreductase beta subunit: porB; pyruvate ferredoxin oxidoreductase delta subunit: porD; pyruvate ferredoxin oxidoreductase gamma subunit: porC.

Modules complete in this genome:
  Pentose phosphate pathway, non-oxidative phase, fructose-6P => ribose-5P (M00007)
  Dissimilatory nitrate reduction, nitrate => ammonia (M00530)
  Phosphate acetyltransferase-acetate kinase pathway, acetyl-CoA => acetate (M00579)
